Reactions with no subsystem in Saccharomyces cerevisiae S288C (part 58 of 84)
Subsystem of RBA model of The Consensus Genome-Scale Metabolic Model of Yeast (SchubertP/DeleteriousGenes), a genome-scale metabolic model of Saccharomyces cerevisiae S288C. It holds 5178 reactions and 1384 genes.

reaction | equation | compartment | EC | gene rule | PMID
PROD_YMR058W: production reaction for YMR058W (µmol) | 0.031 Ala-tRNA(Ala) [cytoplasm] + 1.272 GTP [cytoplasm] + 4.452 H2O [cytoplasm] + 0.006 Cys-tRNA(Cys) [cytoplasm] + 0.051 Asp-tRNA(Asp) [cytoplasm] + 0.035 Glu-tRNA(Glu) [cytoplasm] + 0.035 Phe-tRNA(Phe) [cytoplasm] + 0.035 Gly-tRNA(Gly) [cytoplasm] + 0.025 His-tRNA(His) [cytoplasm] + 0.037 Ile-tRNA(Ile) [cytoplasm] + 0.021 Lys-tRNA(Lys) [cytoplasm] + 0.052 Leu-tRNA(Leu) [cytoplasm] + 0.021 Met-tRNA(Met) [cytoplasm] + 0.045 Asn-tRNA(Asn) [cytoplasm] + 0.028 Pro-tRNA(Pro) [cytoplasm] + 0.027 Gln-tRNA(Gln) [cytoplasm] + 0.015 Arg-tRNA(Arg) [cytoplasm] + 0.03 Ser-tRNA(Ser) [cytoplasm] + 0.058 Thr-tRNA(Thr) [cytoplasm] + 0.047 Val-tRNA(Val) [cytoplasm] + 0.009 Trp-tRNA(Trp) [cytoplasm] + 0.028 Tyr-tRNA(Tyr) [cytoplasm] + 0.004 Cu2(+) [cytoplasm] + 3.18 ATP [cytoplasm] + 0.001 GPI anchored protein (1 short and 1 long chain FAs) [endoplasmic reticulum] + 0.002 protein N-glycosylated [cell envelope] → 0.031 tRNA(Ala) [cytoplasm] + 1.272 GDP [cytoplasm] + 4.452 phosphate [cytoplasm] + 5.088 H+ [cytoplasm] + 0.006 tRNA(Cys) [cytoplasm] + 0.051 tRNA(Asp) [cytoplasm] + 0.035 tRNA(Glu) [cytoplasm] + 0.035 tRNA(Phe) [cytoplasm] + 0.035 tRNA(Gly) [cytoplasm] + 0.025 tRNA(His) [cytoplasm] + 0.037 tRNA(Ile) [cytoplasm] + 0.021 tRNA(Lys) [cytoplasm] + 0.052 tRNA(Leu) [cytoplasm] + 0.021 tRNA(Met) [cytoplasm] + 0.045 tRNA(Asn) [cytoplasm] + 0.028 tRNA(Pro) [cytoplasm] + 0.027 tRNA(Gln) [cytoplasm] + 0.015 tRNA(Arg) [cytoplasm] + 0.03 tRNA(Ser) [cytoplasm] + 0.058 tRNA(Thr) [cytoplasm] + 0.047 tRNA(Val) [cytoplasm] + 0.009 tRNA(Trp) [cytoplasm] + 0.028 tRNA(Tyr) [cytoplasm] + 0.636 capacity pm_translation [cytoplasm] + 3.18 ADP [cytoplasm] + 0.0318 capacity pm_folding [cytoplasm] + 0.003 protein [endoplasmic reticulum] + 0.636 capacity pm_secretion [cytoplasm] + macromolecule YMR058W (P38993) [cell envelope] | several | - | - | -
V_EC_FE2t_iso1: FE2t_iso1_enzyme concentration (µmol) | macromolecule YMR058W (P38993) [cell envelope] + 11.3089 fwd efficiency FE2t_iso1_enzyme [cytoplasm] → 0.636 compartment density for ce [cell envelope] + 0.636 compartment density for cell [cell] | several | - | FET3 | -
PROD_YMR062C: production reaction for YMR062C (µmol) | 0.034 Ala-tRNA(Ala) [cytoplasm] + 0.882 GTP [cytoplasm] + 1.764 H2O [cytoplasm] + 0.007 Cys-tRNA(Cys) [cytoplasm] + 0.028 Asp-tRNA(Asp) [cytoplasm] + 0.02 Glu-tRNA(Glu) [cytoplasm] + 0.018 Phe-tRNA(Phe) [cytoplasm] + 0.032 Gly-tRNA(Gly) [cytoplasm] + 0.002 His-tRNA(His) [cytoplasm] + 0.029 Ile-tRNA(Ile) [cytoplasm] + 0.035 Lys-tRNA(Lys) [cytoplasm] + 0.041 Leu-tRNA(Leu) [cytoplasm] + 0.012 Met-tRNA(Met) [cytoplasm] + 0.029 Asn-tRNA(Asn) [cytoplasm] + 0.01 Pro-tRNA(Pro) [cytoplasm] + 0.015 Gln-tRNA(Gln) [cytoplasm] + 0.013 Arg-tRNA(Arg) [cytoplasm] + 0.035 Ser-tRNA(Ser) [cytoplasm] + 0.037 Thr-tRNA(Thr) [cytoplasm] + 0.033 Val-tRNA(Val) [cytoplasm] + 0.003 Trp-tRNA(Trp) [cytoplasm] + 0.008 Tyr-tRNA(Tyr) [cytoplasm] + 0.882 ATP [cytoplasm] + 0.441 ATP [mitochondrion] + 0.441 H2O [mitochondrion] → 0.034 tRNA(Ala) [cytoplasm] + 0.882 GDP [cytoplasm] + 1.764 phosphate [cytoplasm] + 2.205 H+ [cytoplasm] + 0.007 tRNA(Cys) [cytoplasm] + 0.028 tRNA(Asp) [cytoplasm] + 0.02 tRNA(Glu) [cytoplasm] + 0.018 tRNA(Phe) [cytoplasm] + 0.032 tRNA(Gly) [cytoplasm] + 0.002 tRNA(His) [cytoplasm] + 0.029 tRNA(Ile) [cytoplasm] + 0.035 tRNA(Lys) [cytoplasm] + 0.041 tRNA(Leu) [cytoplasm] + 0.012 tRNA(Met) [cytoplasm] + 0.029 tRNA(Asn) [cytoplasm] + 0.01 tRNA(Pro) [cytoplasm] + 0.015 tRNA(Gln) [cytoplasm] + 0.013 tRNA(Arg) [cytoplasm] + 0.035 tRNA(Ser) [cytoplasm] + 0.037 tRNA(Thr) [cytoplasm] + 0.033 tRNA(Val) [cytoplasm] + 0.003 tRNA(Trp) [cytoplasm] + 0.008 tRNA(Tyr) [cytoplasm] + 0.441 capacity pm_translation [cytoplasm] + 0.882 ADP [cytoplasm] + 0.02205 capacity pm_folding [cytoplasm] + 0.02205 capacity pm_tom_translocation [cytoplasm] + 0.441 ADP [mitochondrion] + 0.441 phosphate [mitochondrion] + 0.441 H+ [mitochondrion] + 0.02205 capacity pm_tim23_translocation [cytoplasm] + macromolecule YMR062C (Q04728) [mitochondrion] | several | - | - | -
V_EC_ORNTACim: ORNTACim_enzyme concentration (µmol) | macromolecule YMR062C (Q04728) [mitochondrion] + 11.3762 fwd efficiency ORNTACim_enzyme [cytoplasm] → 0.441 compartment density for m [mitochondrion] + 0.441 compartment density for cell [cell] | several | - | ARG7 | -
V_EC_ACGSm_iso2: ACGSm_iso2_enzyme concentration (µmol) | macromolecule YMR062C (Q04728) [mitochondrion] + 63.99 fwd efficiency ACGSm_iso2_enzyme [cytoplasm] + 63.99 rev efficiency ACGSm_iso2_enzyme [cytoplasm] → 0.441 compartment density for m [mitochondrion] + 0.441 compartment density for cell [cell] | several | - | ARG7 | -
PROD_YMR083W: production reaction for YMR083W (µmol) | 0.031 Ala-tRNA(Ala) [cytoplasm] + 0.75 GTP [cytoplasm] + 1.5 H2O [cytoplasm] + 0.007 Cys-tRNA(Cys) [cytoplasm] + 0.018 Asp-tRNA(Asp) [cytoplasm] + 0.02 Glu-tRNA(Glu) [cytoplasm] + 0.012 Phe-tRNA(Phe) [cytoplasm] + 0.039 Gly-tRNA(Gly) [cytoplasm] + 0.009 His-tRNA(His) [cytoplasm] + 0.022 Ile-tRNA(Ile) [cytoplasm] + 0.032 Lys-tRNA(Lys) [cytoplasm] + 0.033 Leu-tRNA(Leu) [cytoplasm] + 0.005 Met-tRNA(Met) [cytoplasm] + 0.012 Asn-tRNA(Asn) [cytoplasm] + 0.016 Pro-tRNA(Pro) [cytoplasm] + 0.01 Gln-tRNA(Gln) [cytoplasm] + 0.011 Arg-tRNA(Arg) [cytoplasm] + 0.026 Ser-tRNA(Ser) [cytoplasm] + 0.019 Thr-tRNA(Thr) [cytoplasm] + 0.036 Val-tRNA(Val) [cytoplasm] + 0.005 Trp-tRNA(Trp) [cytoplasm] + 0.012 Tyr-tRNA(Tyr) [cytoplasm] + 0.002 Zn(2+) [cytoplasm] + 0.75 ATP [cytoplasm] + 0.375 ATP [mitochondrion] + 0.375 H2O [mitochondrion] → 0.031 tRNA(Ala) [cytoplasm] + 0.75 GDP [cytoplasm] + 1.5 phosphate [cytoplasm] + 1.875 H+ [cytoplasm] + 0.007 tRNA(Cys) [cytoplasm] + 0.018 tRNA(Asp) [cytoplasm] + 0.02 tRNA(Glu) [cytoplasm] + 0.012 tRNA(Phe) [cytoplasm] + 0.039 tRNA(Gly) [cytoplasm] + 0.009 tRNA(His) [cytoplasm] + 0.022 tRNA(Ile) [cytoplasm] + 0.032 tRNA(Lys) [cytoplasm] + 0.033 tRNA(Leu) [cytoplasm] + 0.005 tRNA(Met) [cytoplasm] + 0.012 tRNA(Asn) [cytoplasm] + 0.016 tRNA(Pro) [cytoplasm] + 0.01 tRNA(Gln) [cytoplasm] + 0.011 tRNA(Arg) [cytoplasm] + 0.026 tRNA(Ser) [cytoplasm] + 0.019 tRNA(Thr) [cytoplasm] + 0.036 tRNA(Val) [cytoplasm] + 0.005 tRNA(Trp) [cytoplasm] + 0.012 tRNA(Tyr) [cytoplasm] + 0.375 capacity pm_translation [cytoplasm] + 0.75 ADP [cytoplasm] + 0.01875 capacity pm_folding [cytoplasm] + 0.01875 capacity pm_tom_translocation [cytoplasm] + 0.375 ADP [mitochondrion] + 0.375 phosphate [mitochondrion] + 0.375 H+ [mitochondrion] + 0.01875 capacity pm_tim23_translocation [cytoplasm] + macromolecule YMR083W (P07246) [mitochondrion] | several | - | - | -
V_EC_ALCD25xim_iso2: ALCD25xim_iso2_enzyme concentration (µmol) | 4 macromolecule YMR083W (P07246) [mitochondrion] + 163.512 fwd efficiency ALCD25xim_iso2_enzyme [cytoplasm] → 1.5 compartment density for m [mitochondrion] + 1.5 compartment density for cell [cell] | several | - | ADH3 | -
V_EC_r_4653_iso2: r_4653_iso2_enzyme concentration (µmol) | 4 macromolecule YMR083W (P07246) [mitochondrion] + 203.688 fwd efficiency r_4653_iso2_enzyme [cytoplasm] → 1.5 compartment density for m [mitochondrion] + 1.5 compartment density for cell [cell] | several | - | ADH3 | -
V_EC_r_4671_iso2: r_4671_iso2_enzyme concentration (µmol) | 4 macromolecule YMR083W (P07246) [mitochondrion] + 804.312 fwd efficiency r_4671_iso2_enzyme [cytoplasm] → 1.5 compartment density for m [mitochondrion] + 1.5 compartment density for cell [cell] | several | - | ADH3 | -
V_EC_ALCD26xim_iso2: ALCD26xim_iso2_enzyme concentration (µmol) | 4 macromolecule YMR083W (P07246) [mitochondrion] + 184.104 fwd efficiency ALCD26xim_iso2_enzyme [cytoplasm] → 1.5 compartment density for m [mitochondrion] + 1.5 compartment density for cell [cell] | several | - | ADH3 | -
V_EC_r_4662_iso2: r_4662_iso2_enzyme concentration (µmol) | 4 macromolecule YMR083W (P07246) [mitochondrion] + 804.312 fwd efficiency r_4662_iso2_enzyme [cytoplasm] → 1.5 compartment density for m [mitochondrion] + 1.5 compartment density for cell [cell] | several | - | ADH3 | -
V_EC_ALCD23xim_iso2: ALCD23xim_iso2_enzyme concentration (µmol) | 4 macromolecule YMR083W (P07246) [mitochondrion] + 804.312 fwd efficiency ALCD23xim_iso2_enzyme [cytoplasm] → 1.5 compartment density for m [mitochondrion] + 1.5 compartment density for cell [cell] | several | - | ADH3 | -
V_EC_ALCD2irm_iso2: ALCD2irm_iso2_enzyme concentration (µmol) | 4 macromolecule YMR083W (P07246) [mitochondrion] + 134.964 fwd efficiency ALCD2irm_iso2_enzyme [cytoplasm] → 1.5 compartment density for m [mitochondrion] + 1.5 compartment density for cell [cell] | several | - | ADH3 | -
V_EC_ALCD24xim_iso2: ALCD24xim_iso2_enzyme concentration (µmol) | 4 macromolecule YMR083W (P07246) [mitochondrion] + 208.296 fwd efficiency ALCD24xim_iso2_enzyme [cytoplasm] → 1.5 compartment density for m [mitochondrion] + 1.5 compartment density for cell [cell] | several | - | ADH3 | -
V_EC_ALCD22xim_iso2: ALCD22xim_iso2_enzyme concentration (µmol) | 4 macromolecule YMR083W (P07246) [mitochondrion] + 804.312 fwd efficiency ALCD22xim_iso2_enzyme [cytoplasm] → 1.5 compartment density for m [mitochondrion] + 1.5 compartment density for cell [cell] | several | - | ADH3 | -
PROD_YMR087W: production reaction for YMR087W (µmol) | 0.014 Ala-tRNA(Ala) + 0.568 GTP + 0.852 H2O + 0.008 Cys-tRNA(Cys) + 0.013 Asp-tRNA(Asp) + 0.014 Glu-tRNA(Glu) + 0.012 Phe-tRNA(Phe) + 0.023 Gly-tRNA(Gly) + 0.012 His-tRNA(His) + 0.025 Ile-tRNA(Ile) + 0.016 Lys-tRNA(Lys) + 0.029 Leu-tRNA(Leu) + 0.01 Met-tRNA(Met) + 0.014 Asn-tRNA(Asn) + 0.017 Pro-tRNA(Pro) + 0.008 Gln-tRNA(Gln) + 0.011 Arg-tRNA(Arg) + 0.016 Ser-tRNA(Ser) + 0.011 Thr-tRNA(Thr) + 0.014 Val-tRNA(Val) + 0.003 Trp-tRNA(Trp) + 0.014 Tyr-tRNA(Tyr) + 0.284 ATP → 0.014 tRNA(Ala) + 0.568 GDP + 0.852 phosphate + 1.136 H+ + 0.008 tRNA(Cys) + 0.013 tRNA(Asp) + 0.014 tRNA(Glu) + 0.012 tRNA(Phe) + 0.023 tRNA(Gly) + 0.012 tRNA(His) + 0.025 tRNA(Ile) + 0.016 tRNA(Lys) + 0.029 tRNA(Leu) + 0.01 tRNA(Met) + 0.014 tRNA(Asn) + 0.017 tRNA(Pro) + 0.008 tRNA(Gln) + 0.011 tRNA(Arg) + 0.016 tRNA(Ser) + 0.011 tRNA(Thr) + 0.014 tRNA(Val) + 0.003 tRNA(Trp) + 0.014 tRNA(Tyr) + 0.284 capacity pm_translation + 0.284 ADP + 0.0142 capacity pm_folding + macromolecule YMR087W (Q04299) | cytoplasm | - | - | -
V_EC_r_4157_iso2: r_4157_iso2_enzyme concentration (µmol) | macromolecule YMR087W (Q04299) [cytoplasm] + 22.932 fwd efficiency r_4157_iso2_enzyme [cytoplasm] + 22.932 rev efficiency r_4157_iso2_enzyme [cytoplasm] → 0.284 compartment density for c [cytoplasm] + 0.284 compartment density for cell [cell] | several | - | PDL32 | -
PROD_YMR088C: production reaction for YMR088C (µmol) | 0.035 Ala-tRNA(Ala) [cytoplasm] + 1.124 GTP [cytoplasm] + 1.686 H2O [cytoplasm] + 0.009 Cys-tRNA(Cys) [cytoplasm] + 0.012 Asp-tRNA(Asp) [cytoplasm] + 0.021 Glu-tRNA(Glu) [cytoplasm] + 0.041 Phe-tRNA(Phe) [cytoplasm] + 0.037 Gly-tRNA(Gly) [cytoplasm] + 0.006 His-tRNA(His) [cytoplasm] + 0.049 Ile-tRNA(Ile) [cytoplasm] + 0.024 Lys-tRNA(Lys) [cytoplasm] + 0.078 Leu-tRNA(Leu) [cytoplasm] + 0.01 Met-tRNA(Met) [cytoplasm] + 0.023 Asn-tRNA(Asn) [cytoplasm] + 0.019 Pro-tRNA(Pro) [cytoplasm] + 0.016 Gln-tRNA(Gln) [cytoplasm] + 0.019 Arg-tRNA(Arg) [cytoplasm] + 0.057 Ser-tRNA(Ser) [cytoplasm] + 0.033 Thr-tRNA(Thr) [cytoplasm] + 0.039 Val-tRNA(Val) [cytoplasm] + 0.008 Trp-tRNA(Trp) [cytoplasm] + 0.026 Tyr-tRNA(Tyr) [cytoplasm] + 0.562 ATP [cytoplasm] → 0.035 tRNA(Ala) [cytoplasm] + 1.124 GDP [cytoplasm] + 1.686 phosphate [cytoplasm] + 2.248 H+ [cytoplasm] + 0.009 tRNA(Cys) [cytoplasm] + 0.012 tRNA(Asp) [cytoplasm] + 0.021 tRNA(Glu) [cytoplasm] + 0.041 tRNA(Phe) [cytoplasm] + 0.037 tRNA(Gly) [cytoplasm] + 0.006 tRNA(His) [cytoplasm] + 0.049 tRNA(Ile) [cytoplasm] + 0.024 tRNA(Lys) [cytoplasm] + 0.078 tRNA(Leu) [cytoplasm] + 0.01 tRNA(Met) [cytoplasm] + 0.023 tRNA(Asn) [cytoplasm] + 0.019 tRNA(Pro) [cytoplasm] + 0.016 tRNA(Gln) [cytoplasm] + 0.019 tRNA(Arg) [cytoplasm] + 0.057 tRNA(Ser) [cytoplasm] + 0.033 tRNA(Thr) [cytoplasm] + 0.039 tRNA(Val) [cytoplasm] + 0.008 tRNA(Trp) [cytoplasm] + 0.026 tRNA(Tyr) [cytoplasm] + 0.562 capacity pm_translation [cytoplasm] + 0.562 ADP [cytoplasm] + 0.0281 capacity pm_folding [cytoplasm] + macromolecule YMR088C (Q04301) [vacuole] | several | - | - | -
V_EC_LYSt6_iso3: LYSt6_iso3_enzyme concentration (µmol) | macromolecule YMR088C (Q04301) [vacuole] + 45 fwd efficiency LYSt6_iso3_enzyme [cytoplasm] → 0.562 compartment density for v [vacuole] + 0.562 compartment density for cell [cell] | several | - | VBA1 | -
V_EC_HISt6_iso3: HISt6_iso3_enzyme concentration (µmol) | macromolecule YMR088C (Q04301) [vacuole] + 45 fwd efficiency HISt6_iso3_enzyme [cytoplasm] → 0.562 compartment density for v [vacuole] + 0.562 compartment density for cell [cell] | several | - | VBA1 | -
PROD_YMR099C: production reaction for YMR099C (µmol) | 0.014 Ala-tRNA(Ala) + 0.594 GTP + 0.891 H2O + 0.002 Cys-tRNA(Cys) + 0.014 Asp-tRNA(Asp) + 0.024 Glu-tRNA(Glu) + 0.01 Phe-tRNA(Phe) + 0.016 Gly-tRNA(Gly) + 0.009 His-tRNA(His) + 0.017 Ile-tRNA(Ile) + 0.026 Lys-tRNA(Lys) + 0.031 Leu-tRNA(Leu) + 0.006 Met-tRNA(Met) + 0.012 Asn-tRNA(Asn) + 0.017 Pro-tRNA(Pro) + 0.015 Gln-tRNA(Gln) + 0.005 Arg-tRNA(Arg) + 0.017 Ser-tRNA(Ser) + 0.021 Thr-tRNA(Thr) + 0.021 Val-tRNA(Val) + 0.008 Trp-tRNA(Trp) + 0.012 Tyr-tRNA(Tyr) + 0.297 ATP → 0.014 tRNA(Ala) + 0.594 GDP + 0.891 phosphate + 1.188 H+ + 0.002 tRNA(Cys) + 0.014 tRNA(Asp) + 0.024 tRNA(Glu) + 0.01 tRNA(Phe) + 0.016 tRNA(Gly) + 0.009 tRNA(His) + 0.017 tRNA(Ile) + 0.026 tRNA(Lys) + 0.031 tRNA(Leu) + 0.006 tRNA(Met) + 0.012 tRNA(Asn) + 0.017 tRNA(Pro) + 0.015 tRNA(Gln) + 0.005 tRNA(Arg) + 0.017 tRNA(Ser) + 0.021 tRNA(Thr) + 0.021 tRNA(Val) + 0.008 tRNA(Trp) + 0.012 tRNA(Tyr) + 0.297 capacity pm_translation + 0.297 ADP + 0.01485 capacity pm_folding + macromolecule YMR099C (Q03161) | cytoplasm | - | - | -
V_EC_G6PI_1: G6PI_1_enzyme concentration (µmol) | macromolecule YMR099C (Q03161) [cytoplasm] + 19.782 fwd efficiency G6PI_1_enzyme [cytoplasm] + 19.782 rev efficiency G6PI_1_enzyme [cytoplasm] → 0.297 compartment density for c [cytoplasm] + 0.297 compartment density for cell [cell] | several | - | YMR099C | -
PROD_YMR101C: production reaction for YMR101C (µmol) | 0.013 Ala-tRNA(Ala) [cytoplasm] + 0.686 GTP [cytoplasm] + 1.029 H2O [cytoplasm] + 0.005 Cys-tRNA(Cys) [cytoplasm] + 0.015 Asp-tRNA(Asp) [cytoplasm] + 0.02 Glu-tRNA(Glu) [cytoplasm] + 0.025 Phe-tRNA(Phe) [cytoplasm] + 0.012 Gly-tRNA(Gly) [cytoplasm] + 0.009 His-tRNA(His) [cytoplasm] + 0.024 Ile-tRNA(Ile) [cytoplasm] + 0.032 Lys-tRNA(Lys) [cytoplasm] + 0.033 Leu-tRNA(Leu) [cytoplasm] + 0.014 Met-tRNA(Met) [cytoplasm] + 0.017 Asn-tRNA(Asn) [cytoplasm] + 0.014 Pro-tRNA(Pro) [cytoplasm] + 0.009 Gln-tRNA(Gln) [cytoplasm] + 0.019 Arg-tRNA(Arg) [cytoplasm] + 0.028 Ser-tRNA(Ser) [cytoplasm] + 0.016 Thr-tRNA(Thr) [cytoplasm] + 0.021 Val-tRNA(Val) [cytoplasm] + 0.005 Trp-tRNA(Trp) [cytoplasm] + 0.012 Tyr-tRNA(Tyr) [cytoplasm] + 0.001 Mg(2+) [cytoplasm] + 0.343 ATP [cytoplasm] → 0.013 tRNA(Ala) [cytoplasm] + 0.686 GDP [cytoplasm] + 1.029 phosphate [cytoplasm] + 1.372 H+ [cytoplasm] + 0.005 tRNA(Cys) [cytoplasm] + 0.015 tRNA(Asp) [cytoplasm] + 0.02 tRNA(Glu) [cytoplasm] + 0.025 tRNA(Phe) [cytoplasm] + 0.012 tRNA(Gly) [cytoplasm] + 0.009 tRNA(His) [cytoplasm] + 0.024 tRNA(Ile) [cytoplasm] + 0.032 tRNA(Lys) [cytoplasm] + 0.033 tRNA(Leu) [cytoplasm] + 0.014 tRNA(Met) [cytoplasm] + 0.017 tRNA(Asn) [cytoplasm] + 0.014 tRNA(Pro) [cytoplasm] + 0.009 tRNA(Gln) [cytoplasm] + 0.019 tRNA(Arg) [cytoplasm] + 0.028 tRNA(Ser) [cytoplasm] + 0.016 tRNA(Thr) [cytoplasm] + 0.021 tRNA(Val) [cytoplasm] + 0.005 tRNA(Trp) [cytoplasm] + 0.012 tRNA(Tyr) [cytoplasm] + 0.343 capacity pm_translation [cytoplasm] + 0.343 ADP [cytoplasm] + 0.01715 capacity pm_folding [cytoplasm] + macromolecule YMR101C (Q03175) [lipid particle] | several | - | - | -
PROD_YMR105C: production reaction for YMR105C (µmol) | 0.039 Ala-tRNA(Ala) + 1.138 GTP + 1.707 H2O + 0.006 Cys-tRNA(Cys) + 0.036 Asp-tRNA(Asp) + 0.035 Glu-tRNA(Glu) + 0.029 Phe-tRNA(Phe) + 0.052 Gly-tRNA(Gly) + 0.011 His-tRNA(His) + 0.044 Ile-tRNA(Ile) + 0.049 Lys-tRNA(Lys) + 0.038 Leu-tRNA(Leu) + 0.008 Met-tRNA(Met) + 0.028 Asn-tRNA(Asn) + 0.027 Pro-tRNA(Pro) + 0.013 Gln-tRNA(Gln) + 0.017 Arg-tRNA(Arg) + 0.038 Ser-tRNA(Ser) + 0.033 Thr-tRNA(Thr) + 0.032 Val-tRNA(Val) + 0.007 Trp-tRNA(Trp) + 0.027 Tyr-tRNA(Tyr) + 0.001 Mg(2+) + 0.569 ATP → 0.039 tRNA(Ala) + 1.138 GDP + 1.707 phosphate + 2.276 H+ + 0.006 tRNA(Cys) + 0.036 tRNA(Asp) + 0.035 tRNA(Glu) + 0.029 tRNA(Phe) + 0.052 tRNA(Gly) + 0.011 tRNA(His) + 0.044 tRNA(Ile) + 0.049 tRNA(Lys) + 0.038 tRNA(Leu) + 0.008 tRNA(Met) + 0.028 tRNA(Asn) + 0.027 tRNA(Pro) + 0.013 tRNA(Gln) + 0.017 tRNA(Arg) + 0.038 tRNA(Ser) + 0.033 tRNA(Thr) + 0.032 tRNA(Val) + 0.007 tRNA(Trp) + 0.027 tRNA(Tyr) + 0.569 capacity pm_translation + 0.569 ADP + 0.02845 capacity pm_folding + macromolecule YMR105C (P37012) | cytoplasm | - | - | -
V_EC_PPM_iso2: PPM_iso2_enzyme concentration (µmol) | macromolecule YMR105C (P37012) [cytoplasm] + 4.99295 fwd efficiency PPM_iso2_enzyme [cytoplasm] + 4.99295 rev efficiency PPM_iso2_enzyme [cytoplasm] → 0.569 compartment density for c [cytoplasm] + 0.569 compartment density for cell [cell] | several | - | PGM2 | -
V_EC_PGMT_iso2: PGMT_iso2_enzyme concentration (µmol) | macromolecule YMR105C (P37012) [cytoplasm] + 1120.48 fwd efficiency PGMT_iso2_enzyme [cytoplasm] + 1120.48 rev efficiency PGMT_iso2_enzyme [cytoplasm] → 0.569 compartment density for c [cytoplasm] + 0.569 compartment density for cell [cell] | several | - | PGM2 | -
PROD_YMR108W: production reaction for YMR108W (µmol) | 0.065 Ala-tRNA(Ala) [cytoplasm] + 1.374 GTP [cytoplasm] + 2.748 H2O [cytoplasm] + 0.003 Cys-tRNA(Cys) [cytoplasm] + 0.032 Asp-tRNA(Asp) [cytoplasm] + 0.039 Glu-tRNA(Glu) [cytoplasm] + 0.027 Phe-tRNA(Phe) [cytoplasm] + 0.054 Gly-tRNA(Gly) [cytoplasm] + 0.016 His-tRNA(His) [cytoplasm] + 0.037 Ile-tRNA(Ile) [cytoplasm] + 0.045 Lys-tRNA(Lys) [cytoplasm] + 0.052 Leu-tRNA(Leu) [cytoplasm] + 0.021 Met-tRNA(Met) [cytoplasm] + 0.03 Asn-tRNA(Asn) [cytoplasm] + 0.044 Pro-tRNA(Pro) [cytoplasm] + 0.032 Gln-tRNA(Gln) [cytoplasm] + 0.03 Arg-tRNA(Arg) [cytoplasm] + 0.042 Ser-tRNA(Ser) [cytoplasm] + 0.043 Thr-tRNA(Thr) [cytoplasm] + 0.054 Val-tRNA(Val) [cytoplasm] + 0.007 Trp-tRNA(Trp) [cytoplasm] + 0.014 Tyr-tRNA(Tyr) [cytoplasm] + 0.001 Mg(2+) [cytoplasm] + 0.001 TDP [cytoplasm] + 1.374 ATP [cytoplasm] + 0.687 ATP [mitochondrion] + 0.687 H2O [mitochondrion] → 0.065 tRNA(Ala) [cytoplasm] + 1.374 GDP [cytoplasm] + 2.748 phosphate [cytoplasm] + 3.435 H+ [cytoplasm] + 0.003 tRNA(Cys) [cytoplasm] + 0.032 tRNA(Asp) [cytoplasm] + 0.039 tRNA(Glu) [cytoplasm] + 0.027 tRNA(Phe) [cytoplasm] + 0.054 tRNA(Gly) [cytoplasm] + 0.016 tRNA(His) [cytoplasm] + 0.037 tRNA(Ile) [cytoplasm] + 0.045 tRNA(Lys) [cytoplasm] + 0.052 tRNA(Leu) [cytoplasm] + 0.021 tRNA(Met) [cytoplasm] + 0.03 tRNA(Asn) [cytoplasm] + 0.044 tRNA(Pro) [cytoplasm] + 0.032 tRNA(Gln) [cytoplasm] + 0.03 tRNA(Arg) [cytoplasm] + 0.042 tRNA(Ser) [cytoplasm] + 0.043 tRNA(Thr) [cytoplasm] + 0.054 tRNA(Val) [cytoplasm] + 0.007 tRNA(Trp) [cytoplasm] + 0.014 tRNA(Tyr) [cytoplasm] + 0.687 capacity pm_translation [cytoplasm] + 1.374 ADP [cytoplasm] + 0.03435 capacity pm_folding [cytoplasm] + 0.03435 capacity pm_tom_translocation [cytoplasm] + 0.687 ADP [mitochondrion] + 0.687 phosphate [mitochondrion] + 0.687 H+ [mitochondrion] + 0.03435 capacity pm_tim23_translocation [cytoplasm] + macromolecule YMR108W (P07342) [mitochondrion] | several | - | - | -
V_EC_ACLSm_iso2: ACLSm_iso2_enzyme concentration (µmol) | macromolecule YMR108W (P07342) [mitochondrion] + 36.1982 fwd efficiency ACLSm_iso2_enzyme [cytoplasm] → 0.687 compartment density for m [mitochondrion] + 0.687 compartment density for cell [cell] | several | - | ILV2 | -
V_EC_ACHBSm_iso2: ACHBSm_iso2_enzyme concentration (µmol) | macromolecule YMR108W (P07342) [mitochondrion] + 36.2015 fwd efficiency ACHBSm_iso2_enzyme [cytoplasm] → 0.687 compartment density for m [mitochondrion] + 0.687 compartment density for cell [cell] | several | - | ILV2 | -
PROD_YMR110C: production reaction for YMR110C (µmol) | 0.029 Ala-tRNA(Ala) + 1.064 GTP + 1.596 H2O + 0.007 Cys-tRNA(Cys) + 0.028 Asp-tRNA(Asp) + 0.034 Glu-tRNA(Glu) + 0.032 Phe-tRNA(Phe) + 0.03 Gly-tRNA(Gly) + 0.011 His-tRNA(His) + 0.048 Ile-tRNA(Ile) + 0.038 Lys-tRNA(Lys) + 0.048 Leu-tRNA(Leu) + 0.009 Met-tRNA(Met) + 0.029 Asn-tRNA(Asn) + 0.031 Pro-tRNA(Pro) + 0.013 Gln-tRNA(Gln) + 0.02 Arg-tRNA(Arg) + 0.039 Ser-tRNA(Ser) + 0.031 Thr-tRNA(Thr) + 0.031 Val-tRNA(Val) + 0.004 Trp-tRNA(Trp) + 0.02 Tyr-tRNA(Tyr) + 0.532 ATP → 0.029 tRNA(Ala) + 1.064 GDP + 1.596 phosphate + 2.128 H+ + 0.007 tRNA(Cys) + 0.028 tRNA(Asp) + 0.034 tRNA(Glu) + 0.032 tRNA(Phe) + 0.03 tRNA(Gly) + 0.011 tRNA(His) + 0.048 tRNA(Ile) + 0.038 tRNA(Lys) + 0.048 tRNA(Leu) + 0.009 tRNA(Met) + 0.029 tRNA(Asn) + 0.031 tRNA(Pro) + 0.013 tRNA(Gln) + 0.02 tRNA(Arg) + 0.039 tRNA(Ser) + 0.031 tRNA(Thr) + 0.031 tRNA(Val) + 0.004 tRNA(Trp) + 0.02 tRNA(Tyr) + 0.532 capacity pm_translation + 0.532 ADP + 0.0266 capacity pm_folding + macromolecule YMR110C (Q04458) | cytoplasm | - | - | -
V_EC_r_4299: r_4299_enzyme concentration (µmol) | macromolecule YMR110C (Q04458) [cytoplasm] + 8.352 fwd efficiency r_4299_enzyme [cytoplasm] + 8.352 rev efficiency r_4299_enzyme [cytoplasm] → 0.532 compartment density for c [cytoplasm] + 0.532 compartment density for cell [cell] | several | - | HFD1 | -
V_EC_r_4301: r_4301_enzyme concentration (µmol) | macromolecule YMR110C (Q04458) [cytoplasm] + 9.054 fwd efficiency r_4301_enzyme [cytoplasm] + 9.054 rev efficiency r_4301_enzyme [cytoplasm] → 0.532 compartment density for c [cytoplasm] + 0.532 compartment density for cell [cell] | several | - | HFD1 | -
V_EC_r_4297: r_4297_enzyme concentration (µmol) | macromolecule YMR110C (Q04458) [cytoplasm] + 6.966 fwd efficiency r_4297_enzyme [cytoplasm] + 6.966 rev efficiency r_4297_enzyme [cytoplasm] → 0.532 compartment density for c [cytoplasm] + 0.532 compartment density for cell [cell] | several | - | HFD1 | -
V_EC_r_4298: r_4298_enzyme concentration (µmol) | macromolecule YMR110C (Q04458) [cytoplasm] + 10.008 fwd efficiency r_4298_enzyme [cytoplasm] + 10.008 rev efficiency r_4298_enzyme [cytoplasm] → 0.532 compartment density for c [cytoplasm] + 0.532 compartment density for cell [cell] | several | - | HFD1 | -
V_EC_ALDD32: ALDD32_enzyme concentration (µmol) | macromolecule YMR110C (Q04458) [cytoplasm] + 11.178 fwd efficiency ALDD32_enzyme [cytoplasm] → 0.532 compartment density for c [cytoplasm] + 0.532 compartment density for cell [cell] | several | - | HFD1 | -
V_EC_ALDD20x: ALDD20x_enzyme concentration (µmol) | macromolecule YMR110C (Q04458) [cytoplasm] + 9.054 fwd efficiency ALDD20x_enzyme [cytoplasm] → 0.532 compartment density for c [cytoplasm] + 0.532 compartment density for cell [cell] | several | - | HFD1 | -
V_EC_r_4295: r_4295_enzyme concentration (µmol) | macromolecule YMR110C (Q04458) [cytoplasm] + 7.632 fwd efficiency r_4295_enzyme [cytoplasm] + 7.632 rev efficiency r_4295_enzyme [cytoplasm] → 0.532 compartment density for c [cytoplasm] + 0.532 compartment density for cell [cell] | several | - | HFD1 | -
V_EC_r_4305: r_4305_enzyme concentration (µmol) | macromolecule YMR110C (Q04458) [cytoplasm] + 8.1 fwd efficiency r_4305_enzyme [cytoplasm] + 8.1 rev efficiency r_4305_enzyme [cytoplasm] → 0.532 compartment density for c [cytoplasm] + 0.532 compartment density for cell [cell] | several | - | HFD1 | -
V_EC_r_4307: r_4307_enzyme concentration (µmol) | macromolecule YMR110C (Q04458) [cytoplasm] + 5.094 fwd efficiency r_4307_enzyme [cytoplasm] + 5.094 rev efficiency r_4307_enzyme [cytoplasm] → 0.532 compartment density for c [cytoplasm] + 0.532 compartment density for cell [cell] | several | - | HFD1 | -
V_EC_GLYALDDr: GLYALDDr_enzyme concentration (µmol) | macromolecule YMR110C (Q04458) [cytoplasm] + 10.944 fwd efficiency GLYALDDr_enzyme [cytoplasm] + 10.944 rev efficiency GLYALDDr_enzyme [cytoplasm] → 0.532 compartment density for c [cytoplasm] + 0.532 compartment density for cell [cell] | several | - | HFD1 | -
V_EC_ABUTD: ABUTD_enzyme concentration (µmol) | macromolecule YMR110C (Q04458) [cytoplasm] + 8.262 fwd efficiency ABUTD_enzyme [cytoplasm] → 0.532 compartment density for c [cytoplasm] + 0.532 compartment density for cell [cell] | several | - | HFD1 | -
V_EC_4ABUTD: 4ABUTD_enzyme concentration (µmol) | macromolecule YMR110C (Q04458) [cytoplasm] + 8.262 fwd efficiency 4ABUTD_enzyme [cytoplasm] + 8.262 rev efficiency 4ABUTD_enzyme [cytoplasm] → 0.532 compartment density for c [cytoplasm] + 0.532 compartment density for cell [cell] | several | - | HFD1 | -
V_EC_r_4304: r_4304_enzyme concentration (µmol) | macromolecule YMR110C (Q04458) [cytoplasm] + 5.868 fwd efficiency r_4304_enzyme [cytoplasm] + 5.868 rev efficiency r_4304_enzyme [cytoplasm] → 0.532 compartment density for c [cytoplasm] + 0.532 compartment density for cell [cell] | several | - | HFD1 | -
V_EC_r0688: r0688_enzyme concentration (µmol) | macromolecule YMR110C (Q04458) [cytoplasm] + 1.71 fwd efficiency r0688_enzyme [cytoplasm] + 1.71 rev efficiency r0688_enzyme [cytoplasm] → 0.532 compartment density for c [cytoplasm] + 0.532 compartment density for cell [cell] | several | - | HFD1 | -
V_EC_NABTNO: NABTNO_enzyme concentration (µmol) | macromolecule YMR110C (Q04458) [cytoplasm] + 7.884 fwd efficiency NABTNO_enzyme [cytoplasm] + 7.884 rev efficiency NABTNO_enzyme [cytoplasm] → 0.532 compartment density for c [cytoplasm] + 0.532 compartment density for cell [cell] | several | - | HFD1 | -
V_EC_r_4303: r_4303_enzyme concentration (µmol) | macromolecule YMR110C (Q04458) [cytoplasm] + 5.94 fwd efficiency r_4303_enzyme [cytoplasm] + 5.94 rev efficiency r_4303_enzyme [cytoplasm] → 0.532 compartment density for c [cytoplasm] + 0.532 compartment density for cell [cell] | several | - | HFD1 | -
V_EC_r_4306: r_4306_enzyme concentration (µmol) | macromolecule YMR110C (Q04458) [cytoplasm] + 9.936 fwd efficiency r_4306_enzyme [cytoplasm] + 9.936 rev efficiency r_4306_enzyme [cytoplasm] → 0.532 compartment density for c [cytoplasm] + 0.532 compartment density for cell [cell] | several | - | HFD1 | -
V_EC_ALDD2x_iso2: ALDD2x_iso2_enzyme concentration (µmol) | macromolecule YMR110C (Q04458) [cytoplasm] + 0.8028 fwd efficiency ALDD2x_iso2_enzyme [cytoplasm] → 0.532 compartment density for c [cytoplasm] + 0.532 compartment density for cell [cell] | several | - | HFD1 | -
PROD_YMR113W: production reaction for YMR113W (µmol) | 0.019 Ala-tRNA(Ala) + 0.854 GTP + 1.281 H2O + 0.011 Cys-tRNA(Cys) + 0.019 Asp-tRNA(Asp) + 0.027 Glu-tRNA(Glu) + 0.012 Phe-tRNA(Phe) + 0.029 Gly-tRNA(Gly) + 0.013 His-tRNA(His) + 0.031 Ile-tRNA(Ile) + 0.023 Lys-tRNA(Lys) + 0.053 Leu-tRNA(Leu) + 0.009 Met-tRNA(Met) + 0.028 Asn-tRNA(Asn) + 0.017 Pro-tRNA(Pro) + 0.017 Gln-tRNA(Gln) + 0.019 Arg-tRNA(Arg) + 0.025 Ser-tRNA(Ser) + 0.027 Thr-tRNA(Thr) + 0.031 Val-tRNA(Val) + 0.004 Trp-tRNA(Trp) + 0.013 Tyr-tRNA(Tyr) + 0.427 ATP → 0.019 tRNA(Ala) + 0.854 GDP + 1.281 phosphate + 1.708 H+ + 0.011 tRNA(Cys) + 0.019 tRNA(Asp) + 0.027 tRNA(Glu) + 0.012 tRNA(Phe) + 0.029 tRNA(Gly) + 0.013 tRNA(His) + 0.031 tRNA(Ile) + 0.023 tRNA(Lys) + 0.053 tRNA(Leu) + 0.009 tRNA(Met) + 0.028 tRNA(Asn) + 0.017 tRNA(Pro) + 0.017 tRNA(Gln) + 0.019 tRNA(Arg) + 0.025 tRNA(Ser) + 0.027 tRNA(Thr) + 0.031 tRNA(Val) + 0.004 tRNA(Trp) + 0.013 tRNA(Tyr) + 0.427 capacity pm_translation + 0.427 ADP + 0.02135 capacity pm_folding + macromolecule YMR113W (Q12676) | cytoplasm | - | - | -
V_EC_DHFS: DHFS_enzyme concentration (µmol) | macromolecule YMR113W (Q12676) [cytoplasm] + 5.526 fwd efficiency DHFS_enzyme [cytoplasm] → 0.427 compartment density for c [cytoplasm] + 0.427 compartment density for cell [cell] | several | - | FOL3 | -
PROD_YMR116C: production reaction for YMR116C (µmol) | 0.035 Ala-tRNA(Ala) + 0.638 GTP + 0.957 H2O + 0.002 Cys-tRNA(Cys) + 0.025 Asp-tRNA(Asp) + 0.009 Glu-tRNA(Glu) + 0.01 Phe-tRNA(Phe) + 0.022 Gly-tRNA(Gly) + 0.007 His-tRNA(His) + 0.016 Ile-tRNA(Ile) + 0.019 Lys-tRNA(Lys) + 0.029 Leu-tRNA(Leu) + 0.007 Met-tRNA(Met) + 0.015 Asn-tRNA(Asn) + 0.008 Pro-tRNA(Pro) + 0.012 Gln-tRNA(Gln) + 0.01 Arg-tRNA(Arg) + 0.028 Ser-tRNA(Ser) + 0.023 Thr-tRNA(Thr) + 0.024 Val-tRNA(Val) + 0.011 Trp-tRNA(Trp) + 0.007 Tyr-tRNA(Tyr) + 0.319 ATP → 0.035 tRNA(Ala) + 0.638 GDP + 0.957 phosphate + 1.276 H+ + 0.002 tRNA(Cys) + 0.025 tRNA(Asp) + 0.009 tRNA(Glu) + 0.01 tRNA(Phe) + 0.022 tRNA(Gly) + 0.007 tRNA(His) + 0.016 tRNA(Ile) + 0.019 tRNA(Lys) + 0.029 tRNA(Leu) + 0.007 tRNA(Met) + 0.015 tRNA(Asn) + 0.008 tRNA(Pro) + 0.012 tRNA(Gln) + 0.01 tRNA(Arg) + 0.028 tRNA(Ser) + 0.023 tRNA(Thr) + 0.024 tRNA(Val) + 0.011 tRNA(Trp) + 0.007 tRNA(Tyr) + 0.319 capacity pm_translation + 0.319 ADP + 0.01595 capacity pm_folding + macromolecule YMR116C (P38011) | cytoplasm | - | - | -
PROD_YMR120C: production reaction for YMR120C (µmol) | 0.061 Ala-tRNA(Ala) + 1.184 GTP + 1.776 H2O + 0.006 Cys-tRNA(Cys) + 0.035 Asp-tRNA(Asp) + 0.038 Glu-tRNA(Glu) + 0.021 Phe-tRNA(Phe) + 0.035 Gly-tRNA(Gly) + 0.012 His-tRNA(His) + 0.041 Ile-tRNA(Ile) + 0.039 Lys-tRNA(Lys) + 0.049 Leu-tRNA(Leu) + 0.006 Met-tRNA(Met) + 0.024 Asn-tRNA(Asn) + 0.031 Pro-tRNA(Pro) + 0.022 Gln-tRNA(Gln) + 0.028 Arg-tRNA(Arg) + 0.045 Ser-tRNA(Ser) + 0.024 Thr-tRNA(Thr) + 0.047 Val-tRNA(Val) + 0.006 Trp-tRNA(Trp) + 0.022 Tyr-tRNA(Tyr) + 0.592 ATP → 0.061 tRNA(Ala) + 1.184 GDP + 1.776 phosphate + 2.368 H+ + 0.006 tRNA(Cys) + 0.035 tRNA(Asp) + 0.038 tRNA(Glu) + 0.021 tRNA(Phe) + 0.035 tRNA(Gly) + 0.012 tRNA(His) + 0.041 tRNA(Ile) + 0.039 tRNA(Lys) + 0.049 tRNA(Leu) + 0.006 tRNA(Met) + 0.024 tRNA(Asn) + 0.031 tRNA(Pro) + 0.022 tRNA(Gln) + 0.028 tRNA(Arg) + 0.045 tRNA(Ser) + 0.024 tRNA(Thr) + 0.047 tRNA(Val) + 0.006 tRNA(Trp) + 0.022 tRNA(Tyr) + 0.592 capacity pm_translation + 0.592 ADP + 0.0296 capacity pm_folding + macromolecule YMR120C (P38009) | cytoplasm | - | - | -
V_EC_IMPC_iso2: IMPC_iso2_enzyme concentration (µmol) | 2 macromolecule YMR120C (P38009) [cytoplasm] + 22.1328 fwd efficiency IMPC_iso2_enzyme [cytoplasm] + 19.9195 rev efficiency IMPC_iso2_enzyme [cytoplasm] → 1.184 compartment density for c [cytoplasm] + 1.184 compartment density for cell [cell] | several | - | ADE17 | -
V_EC_AICART_iso2: AICART_iso2_enzyme concentration (µmol) | 2 macromolecule YMR120C (P38009) [cytoplasm] + 22.1328 fwd efficiency AICART_iso2_enzyme [cytoplasm] + 19.9195 rev efficiency AICART_iso2_enzyme [cytoplasm] → 1.184 compartment density for c [cytoplasm] + 1.184 compartment density for cell [cell] | several | - | ADE17 | -
PROD_YMR143W: production reaction for YMR143W (µmol) | 0.012 Ala-tRNA(Ala) + 0.286 GTP + 0.429 H2O + 0.005 Asp-tRNA(Asp) + 0.006 Glu-tRNA(Glu) + 0.006 Phe-tRNA(Phe) + 0.012 Gly-tRNA(Gly) + 0.003 His-tRNA(His) + 0.008 Ile-tRNA(Ile) + 0.017 Lys-tRNA(Lys) + 0.011 Leu-tRNA(Leu) + 0.001 Met-tRNA(Met) + 0.003 Asn-tRNA(Asn) + 0.006 Pro-tRNA(Pro) + 0.006 Gln-tRNA(Gln) + 0.01 Arg-tRNA(Arg) + 0.011 Ser-tRNA(Ser) + 0.006 Thr-tRNA(Thr) + 0.014 Val-tRNA(Val) + 0.006 Tyr-tRNA(Tyr) + 0.143 ATP → 0.012 tRNA(Ala) + 0.286 GDP + 0.429 phosphate + 0.572 H+ + 0.005 tRNA(Asp) + 0.006 tRNA(Glu) + 0.006 tRNA(Phe) + 0.012 tRNA(Gly) + 0.003 tRNA(His) + 0.008 tRNA(Ile) + 0.017 tRNA(Lys) + 0.011 tRNA(Leu) + 0.001 tRNA(Met) + 0.003 tRNA(Asn) + 0.006 tRNA(Pro) + 0.006 tRNA(Gln) + 0.01 tRNA(Arg) + 0.011 tRNA(Ser) + 0.006 tRNA(Thr) + 0.014 tRNA(Val) + 0.006 tRNA(Tyr) + 0.143 capacity pm_translation + 0.143 ADP + 0.00715 capacity pm_folding + macromolecule YMR143W (P0CX51) | cytoplasm | - | - | -
PROD_YMR145C: production reaction for YMR145C (µmol) | 0.047 Ala-tRNA(Ala) [cytoplasm] + 1.12 GTP [cytoplasm] + 2.24 H2O [cytoplasm] + 0.002 Cys-tRNA(Cys) [cytoplasm] + 0.032 Asp-tRNA(Asp) [cytoplasm] + 0.029 Glu-tRNA(Glu) [cytoplasm] + 0.024 Phe-tRNA(Phe) [cytoplasm] + 0.033 Gly-tRNA(Gly) [cytoplasm] + 0.007 His-tRNA(His) [cytoplasm] + 0.026 Ile-tRNA(Ile) [cytoplasm] + 0.051 Lys-tRNA(Lys) [cytoplasm] + 0.059 Leu-tRNA(Leu) [cytoplasm] + 0.01 Met-tRNA(Met) [cytoplasm] + 0.022 Asn-tRNA(Asn) [cytoplasm] + 0.021 Pro-tRNA(Pro) [cytoplasm] + 0.019 Gln-tRNA(Gln) [cytoplasm] + 0.025 Arg-tRNA(Arg) [cytoplasm] + 0.043 Ser-tRNA(Ser) [cytoplasm] + 0.032 Thr-tRNA(Thr) [cytoplasm] + 0.044 Val-tRNA(Val) [cytoplasm] + 0.007 Trp-tRNA(Trp) [cytoplasm] + 0.027 Tyr-tRNA(Tyr) [cytoplasm] + 1.12 ATP [cytoplasm] + 0.56 ATP [mitochondrion] + 0.56 H2O [mitochondrion] → 0.047 tRNA(Ala) [cytoplasm] + 1.12 GDP [cytoplasm] + 2.24 phosphate [cytoplasm] + 2.8 H+ [cytoplasm] + 0.002 tRNA(Cys) [cytoplasm] + 0.032 tRNA(Asp) [cytoplasm] + 0.029 tRNA(Glu) [cytoplasm] + 0.024 tRNA(Phe) [cytoplasm] + 0.033 tRNA(Gly) [cytoplasm] + 0.007 tRNA(His) [cytoplasm] + 0.026 tRNA(Ile) [cytoplasm] + 0.051 tRNA(Lys) [cytoplasm] + 0.059 tRNA(Leu) [cytoplasm] + 0.01 tRNA(Met) [cytoplasm] + 0.022 tRNA(Asn) [cytoplasm] + 0.021 tRNA(Pro) [cytoplasm] + 0.019 tRNA(Gln) [cytoplasm] + 0.025 tRNA(Arg) [cytoplasm] + 0.043 tRNA(Ser) [cytoplasm] + 0.032 tRNA(Thr) [cytoplasm] + 0.044 tRNA(Val) [cytoplasm] + 0.007 tRNA(Trp) [cytoplasm] + 0.027 tRNA(Tyr) [cytoplasm] + 0.56 capacity pm_translation [cytoplasm] + 1.12 ADP [cytoplasm] + 0.028 capacity pm_folding [cytoplasm] + 0.028 capacity pm_tom_translocation [cytoplasm] + 0.56 ADP [mitochondrion] + 0.56 phosphate [mitochondrion] + 0.56 H+ [mitochondrion] + 0.028 capacity pm_tim22_translocation [cytoplasm] + macromolecule YMR145C (P40215) [mitochondrial membrane] | several | - | - | -
V_EC_NADH2_u6cm_iso2: NADH2_u6cm_iso2_enzyme concentration (µmol) | macromolecule YMR145C (P40215) [mitochondrial membrane] + 1600.7 fwd efficiency NADH2_u6cm_iso2_enzyme [cytoplasm] → 0.56 compartment density for mm [mitochondrial membrane] + 0.56 compartment density for cell [cell] | several | - | NDE1 | -
PROD_YMR149W: production reaction for YMR149W (µmol) | 0.024 Ala-tRNA(Ala) [cytoplasm] + 0.572 GTP [cytoplasm] + 0.858 H2O [cytoplasm] + 0.002 Cys-tRNA(Cys) [cytoplasm] + 0.01 Asp-tRNA(Asp) [cytoplasm] + 0.016 Glu-tRNA(Glu) [cytoplasm] + 0.022 Phe-tRNA(Phe) [cytoplasm] + 0.013 Gly-tRNA(Gly) [cytoplasm] + 0.005 His-tRNA(His) [cytoplasm] + 0.029 Ile-tRNA(Ile) [cytoplasm] + 0.017 Lys-tRNA(Lys) [cytoplasm] + 0.031 Leu-tRNA(Leu) [cytoplasm] + 0.004 Met-tRNA(Met) [cytoplasm] + 0.013 Asn-tRNA(Asn) [cytoplasm] + 0.015 Pro-tRNA(Pro) [cytoplasm] + 0.007 Gln-tRNA(Gln) [cytoplasm] + 0.008 Arg-tRNA(Arg) [cytoplasm] + 0.021 Ser-tRNA(Ser) [cytoplasm] + 0.02 Thr-tRNA(Thr) [cytoplasm] + 0.021 Val-tRNA(Val) [cytoplasm] + 0.001 Trp-tRNA(Trp) [cytoplasm] + 0.007 Tyr-tRNA(Tyr) [cytoplasm] + 0.286 ATP [cytoplasm] → 0.024 tRNA(Ala) [cytoplasm] + 0.572 GDP [cytoplasm] + 0.858 phosphate [cytoplasm] + 1.144 H+ [cytoplasm] + 0.002 tRNA(Cys) [cytoplasm] + 0.01 tRNA(Asp) [cytoplasm] + 0.016 tRNA(Glu) [cytoplasm] + 0.022 tRNA(Phe) [cytoplasm] + 0.013 tRNA(Gly) [cytoplasm] + 0.005 tRNA(His) [cytoplasm] + 0.029 tRNA(Ile) [cytoplasm] + 0.017 tRNA(Lys) [cytoplasm] + 0.031 tRNA(Leu) [cytoplasm] + 0.004 tRNA(Met) [cytoplasm] + 0.013 tRNA(Asn) [cytoplasm] + 0.015 tRNA(Pro) [cytoplasm] + 0.007 tRNA(Gln) [cytoplasm] + 0.008 tRNA(Arg) [cytoplasm] + 0.021 tRNA(Ser) [cytoplasm] + 0.02 tRNA(Thr) [cytoplasm] + 0.021 tRNA(Val) [cytoplasm] + 0.001 tRNA(Trp) [cytoplasm] + 0.007 tRNA(Tyr) [cytoplasm] + 0.286 capacity pm_translation [cytoplasm] + 0.286 ADP [cytoplasm] + 0.0143 capacity pm_folding [cytoplasm] + macromolecule YMR149W (Q02795) [endoplasmic reticulum] | several | - | - | -
PROD_YMR158W: production reaction for YMR158W (µmol) | 0.006 Ala-tRNA(Ala) [cytoplasm] + 0.31 GTP [cytoplasm] + 0.62 H2O [cytoplasm] + 0.005 Cys-tRNA(Cys) [cytoplasm] + 0.007 Asp-tRNA(Asp) [cytoplasm] + 0.005 Glu-tRNA(Glu) [cytoplasm] + 0.003 Phe-tRNA(Phe) [cytoplasm] + 0.007 Gly-tRNA(Gly) [cytoplasm] + 0.003 His-tRNA(His) [cytoplasm] + 0.01 Ile-tRNA(Ile) [cytoplasm] + 0.015 Lys-tRNA(Lys) [cytoplasm] + 0.02 Leu-tRNA(Leu) [cytoplasm] + 0.005 Met-tRNA(Met) [cytoplasm] + 0.01 Asn-tRNA(Asn) [cytoplasm] + 0.008 Pro-tRNA(Pro) [cytoplasm] + 0.007 Gln-tRNA(Gln) [cytoplasm] + 0.008 Arg-tRNA(Arg) [cytoplasm] + 0.013 Ser-tRNA(Ser) [cytoplasm] + 0.007 Thr-tRNA(Thr) [cytoplasm] + 0.011 Val-tRNA(Val) [cytoplasm] + 0.001 Trp-tRNA(Trp) [cytoplasm] + 0.004 Tyr-tRNA(Tyr) [cytoplasm] + 0.31 ATP [cytoplasm] + 0.155 ATP [mitochondrion] + 0.155 H2O [mitochondrion] → 0.006 tRNA(Ala) [cytoplasm] + 0.31 GDP [cytoplasm] + 0.62 phosphate [cytoplasm] + 0.775 H+ [cytoplasm] + 0.005 tRNA(Cys) [cytoplasm] + 0.007 tRNA(Asp) [cytoplasm] + 0.005 tRNA(Glu) [cytoplasm] + 0.003 tRNA(Phe) [cytoplasm] + 0.007 tRNA(Gly) [cytoplasm] + 0.003 tRNA(His) [cytoplasm] + 0.01 tRNA(Ile) [cytoplasm] + 0.015 tRNA(Lys) [cytoplasm] + 0.02 tRNA(Leu) [cytoplasm] + 0.005 tRNA(Met) [cytoplasm] + 0.01 tRNA(Asn) [cytoplasm] + 0.008 tRNA(Pro) [cytoplasm] + 0.007 tRNA(Gln) [cytoplasm] + 0.008 tRNA(Arg) [cytoplasm] + 0.013 tRNA(Ser) [cytoplasm] + 0.007 tRNA(Thr) [cytoplasm] + 0.011 tRNA(Val) [cytoplasm] + 0.001 tRNA(Trp) [cytoplasm] + 0.004 tRNA(Tyr) [cytoplasm] + 0.155 capacity pm_translation [cytoplasm] + 0.31 ADP [cytoplasm] + 0.00775 capacity pm_folding [cytoplasm] + 0.00775 capacity pm_tom_translocation [cytoplasm] + 0.155 ADP [mitochondrion] + 0.155 phosphate [mitochondrion] + 0.155 H+ [mitochondrion] + 0.00775 capacity pm_tim23_translocation [cytoplasm] + macromolecule YMR158W (Q03799) [mitochondrion] | several | - | - | -